A_putredinis (behzadk/ParaGEM): Pentose phosphate pathway
Organism: an organism or community that the file does not name
8 reactions and 6 genes.
The model file names no subsystems; reactions are grouped by the subsystem or pathway that their identifiers have in BiGG, VMH, KEGG or MetaCyc, so a group may be only a fragment of its pathway.

1. Glucose 6 phosphate isomerase, EC 5.3.1.9
   D-Glucose 6-phosphate <-> Beta D glucose 6 phosphate  (cytosol)
   Genes: EDS03473_1

2. Ribose-5-phosphate isomerase, EC 5.3.1.6
   Alpha-D-Ribose 5-phosphate <-> D-Ribulose 5-phosphate  (cytosol)
   Genes: EDS03287_1

3. Ribulose 5-phosphate 3-epimerase, EC 5.1.3.1
   D-Ribulose 5-phosphate <-> D-Xylulose 5-phosphate  (cytosol)
   Genes: EDS03321_1

4. Transketolase, EC 2.2.1.1
   Alpha-D-Ribose 5-phosphate + D-Xylulose 5-phosphate <-> Glyceraldehyde 3-phosphate + Sedoheptulose 7-phosphate  (cytosol)
   Genes: EDS03241_1

5. Transaldolase, EC 2.2.1.2
   Glyceraldehyde 3-phosphate + Sedoheptulose 7-phosphate <-> D-Erythrose 4-phosphate + D-Fructose 6-phosphate  (cytosol)
   Genes: EDS04345_1

6. Sedoheptulose 1,7-bisphosphate D-glyceraldehyde-3-phosphate-lyase, EC 4.1.2.13
   Sedoheptulose 1,7-bisphosphate <-> Dihydroxyacetone phosphate + D-Erythrose 4-phosphate  (cytosol)

7. Transketolase, EC 2.2.1.1
   D-Erythrose 4-phosphate + D-Xylulose 5-phosphate <-> D-Fructose 6-phosphate + Glyceraldehyde 3-phosphate  (cytosol)
   Genes: EDS03241_1

8. Phosphofructokinase (s7p), EC 2.7.1.11
   ATP + Sedoheptulose 7-phosphate -> ADP + H+ + Sedoheptulose 1,7-bisphosphate  (cytosol)
   Genes: EDS03871_1